One subsystem of Stanieria-Cyanosphaera (paromita98/RECONSTRUCTION-OF-GENOME-SCALE-METABOLIC-MODEL), a genome-scale metabolic model of Stanieria cyanosphaera: 33 reactions.

- ATP + CoA + Butyrate -> PPi + H+ + AMP + Butyryl-CoA in the cytosol. Butanoate:CoA ligase (AMP-forming) (EC 6.2.1.3), no gene assigned. KEGG R01176; MetaNetX MNXR106852.
- ATP + CoA + Palmitate -> PPi + H+ + AMP + Palmitoyl-CoA in the cytosol. Palmitate:CoA ligase (AMP-forming) (EC 6.2.1.3), no gene assigned. KEGG R01280; MetaNetX MNXR99153.
- ATP + CoA + fa1 -> PPi + AMP + fa1coa in the cytosol. FACOAL140(ISO) (EC 6.2.1.3), no gene assigned.
- ATP + CoA + fa4 -> PPi + AMP + fa4coa in the cytosol. FACOAL150(anteiso) (EC 6.2.1.3), no gene assigned.
- ATP + CoA + fa3 -> PPi + AMP + fa3coa in the cytosol. FACOAL150(ISO) (EC 6.2.1.3), no gene assigned.
- ATP + CoA + fa6 -> PPi + AMP + fa6coa in the cytosol. FACOAL160(ISO) (EC 6.2.1.3), no gene assigned.
- ATP + CoA + fa12 -> PPi + AMP + fa12coa in the cytosol. FACOAL170(anteiso) (EC 6.2.1.3), no gene assigned.
- ATP + CoA + fa11 -> PPi + AMP + fa11coa in the cytosol. FACOAL170(ISO) (EC 6.2.1.3), no gene assigned.
- ATP + CoA + Myristic acid -> PPi + H+ + AMP + Myristoyl-CoA in the cytosol. acyl-coenzyme A ligase (EC 6.2.1.3), no gene assigned.
- ATP [cytosol] + CoA [cytosol] + H+ [extracellular space] + Decanoate [extracellular space] -> PPi [cytosol] + 2 H+ [cytosol] + AMP [cytosol] + Decanoyl-CoA [cytosol]. fatty-acid-CoA ligase (decanoate transport via vectoral Co-A coupling) (EC 6.2.1.3), no gene assigned.
- ATP [cytosol] + CoA [cytosol] + H+ [extracellular space] + ddca [extracellular space] -> PPi [cytosol] + 2 H+ [cytosol] + AMP [cytosol] + Lauroyl-CoA [cytosol]. fatty-acid-CoA ligase (dodecanoate transport via vectoral Co-A coupling) (EC 6.2.1.3), no gene assigned.
- ATP [cytosol] + CoA [cytosol] + H+ [extracellular space] + Myristic acid [extracellular space] -> PPi [cytosol] + 2 H+ [cytosol] + AMP [cytosol] + Myristoyl-CoA [cytosol]. fatty-acid-CoA ligase (tetradecanoate transport via vectoral Co-A coupling) (EC 6.2.1.3), no gene assigned.
- ATP [cytosol] + CoA [cytosol] + H+ [extracellular space] + tetradecenoate [extracellular space] -> PPi [cytosol] + H+ [cytosol] + AMP [cytosol] + Tetradecenoyl-CoA [cytosol]. fatty-acid-CoA ligase (tetradecenoate transport via vectoral Co-A coupling) (EC 6.2.1.3), no gene assigned.
- ATP [cytosol] + CoA [cytosol] + H+ [extracellular space] + Palmitate [extracellular space] -> PPi [cytosol] + 2 H+ [cytosol] + AMP [cytosol] + Palmitoyl-CoA [cytosol]. fatty-acid-CoA ligase (hexadecanoate transport via vectoral Co-A coupling) (EC 6.2.1.3), no gene assigned.
- ATP [cytosol] + CoA [cytosol] + H+ [extracellular space] + hexadecenoate [extracellular space] -> PPi [cytosol] + H+ [cytosol] + AMP [cytosol] + Hexadecenoyl-CoA [cytosol]. fatty-acid-CoA ligase (hexadecenoate transport via vectoral Co-A coupling) (EC 6.2.1.3), no gene assigned.
- ATP [cytosol] + CoA [cytosol] + H+ [extracellular space] + ocdca [extracellular space] -> PPi [cytosol] + 2 H+ [cytosol] + AMP [cytosol] + strcoa [cytosol]. fatty-acid-CoA ligase (octadecanoate transport via vectoral Co-A coupling) (EC 6.2.1.3), no gene assigned.
- ATP [cytosol] + CoA [cytosol] + H+ [extracellular space] + octadecenoate [extracellular space] -> PPi [cytosol] + H+ [cytosol] + AMP [cytosol] + Octadecenoyl-CoA [cytosol]. fatty-acid-CoA ligase (octadecenoate transport via vectoral Co-A coupling) (EC 6.2.1.3), no gene assigned.
- ATP [cytosol] + CoA [cytosol] + H+ [extracellular space] + Hexanoate [extracellular space] -> PPi [cytosol] + 2 H+ [cytosol] + AMP [cytosol] + Hexanoyl-CoA [cytosol]. fatty-acid-CoA ligase (hexanoate transport via vectoral Co-A coupling) (EC 6.2.1.3), no gene assigned.
- ATP [cytosol] + CoA [cytosol] + H+ [extracellular space] + octanoate [extracellular space] -> PPi [cytosol] + 2 H+ [cytosol] + AMP [cytosol] + Octanoyl-CoA [cytosol]. fatty-acid-CoA ligase (octanoate transport via vectoral Co-A coupling) (EC 6.2.1.3), no gene assigned.
- ATP + CoA + octanoate -> PPi + H+ + AMP + Octanoyl-CoA in the cytosol. octanoyl-CoA ligase (EC 6.2.1.3), no gene assigned. MetaNetX MNXR99205.
- ATP + CoA + octadecynoate -> PPi + AMP + Octadecynoyl-CoA in the cytosol. fatty-acid--CoA ligase (octadecynoate) (EC 6.2.1.3), no gene assigned.
- ATP + CoA + ocdca -> PPi + H+ + AMP + strcoa in the cytosol. acyl-coenzyme A ligase (EC 6.2.1.3), no gene assigned. MetaNetX MNXR99164.
- ATP + CoA + ddca -> PPi + H+ + AMP + Lauroyl-CoA in the cytosol. acyl-coenzyme A ligase (EC 6.2.1.3), no gene assigned. MetaNetX MNXR120051.
- ATP + CoA + Decanoate -> PPi + H+ + AMP + Decanoyl-CoA in the cytosol. fatty-acid--CoA ligase (decanoate), peroxisomal (EC 6.2.1.3), no gene assigned. MetaNetX MNXR118203.
- ATP + CoA + Fatty acid (Iso-C16:1) <-> PPi + H+ + AMP + Iso-C16:1 CoA in the cytosol. fatty-acid--CoA ligase (Iso-C16:1) (EC 6.2.1.3), no gene assigned.
- ATP + CoA + Fatty acid (Anteiso-C17:1) <-> PPi + H+ + AMP + Anteiso-C17:1 CoA in the cytosol. fatty-acid--CoA ligase (anteiso-C17:1) (EC 6.2.1.3), no gene assigned.
- ATP + CoA + Fatty acid (Iso-C17:1) <-> PPi + H+ + AMP + Iso-C17:1 CoA in the cytosol. fatty-acid--CoA ligase (Iso-C17:1) (EC 6.2.1.3), no gene assigned.
- ATP + CoA + fa1 -> PPi + AMP + Iso-C14:0 CoA in the cytosol. fatty-acid--CoA ligase (Iso-C14:0) (EC 6.2.1.3), no gene assigned.
- ATP + CoA + fa4 -> PPi + AMP + Anteiso-C15:0 CoA in the cytosol. fatty-acid--CoA ligase (anteiso-C15:0) (EC 6.2.1.3), no gene assigned.
- ATP + CoA + fa3 -> PPi + AMP + Iso-C15:0 CoA in the cytosol. fatty-acid--CoA ligase (Iso-C15:0) (EC 6.2.1.3), no gene assigned.
- ATP + CoA + fa6 -> PPi + AMP + Iso-C16:0 CoA in the cytosol. fatty-acid--CoA ligase (Iso-C16:0) (EC 6.2.1.3), no gene assigned.
- ATP + CoA + fa11 -> PPi + AMP + Iso-C17:0 CoA in the cytosol. fatty-acid--CoA ligase (Iso-C17:0) (EC 6.2.1.3), no gene assigned.
- ATP + CoA + Oleate -> PPi + H+ + AMP + cis-octadec-9-enoyl-coa in the cytosol. acyl coa transferase (c18:1(c9)) (EC 6.2.1.3), no gene assigned. MetaNetX MNXR122919.

Subsystem: alkane biosynthesis II